BF_LR (itsamit/BovineGut): Vitamin B6 metabolism
Organism: an organism or community that the file does not name
14 reactions and 11 genes.
The model file names no subsystems; reactions are grouped by the subsystem or pathway that their identifiers have in BiGG, VMH, KEGG or MetaCyc, so a group may be only a fragment of its pathway.

1. D-erythrose 4-phosphate:NAD+ oxidoreductase, EC 1.2.1.72
   D-Erythrose4-phosphate + H2O + NAD -> 4-Phosphoerythronate + NADH + 2 H+  (c0bf)
   Genes: fig|6666666.1032887.peg.3739

2. ATP:pyridoxal 5'-phosphotransferase, EC 2.7.1.35
   Pyridoxal + ATP <-> Pyridoxal phosphate + ADP + H+  (c0bf)
   Genes: fig|6666666.1032887.peg.1300 or fig|6666666.1032887.peg.1490 or fig|6666666.1032887.peg.3688

3. O-Phospho-4-hydroxy-L-threonine phospho-lyase (adding water), EC 4.2.3.1
   4-(Phosphonooxy)-threonine + H2O -> 4-Hydroxy-L-threonine + Phosphate  (c0bf)
   Genes: fig|6666666.1032887.peg.3761

4. ATP pyridoxine 5 phosphotransferase, EC 2.7.1.-, 2.7.1.35
   Pyridoxol + ATP <-> Pyridoxine phosphate + ADP + H+  (c0bf)
   Genes: fig|6666666.1032887.peg.1300 or fig|6666666.1032887.peg.1490 or fig|6666666.1032887.peg.3688

5. ATP:pyridoxal 5'-phosphotransferase, EC 2.7.1.35
   PM + ATP <-> Pyridoxamine phosphate + ADP + H+  (c0bf)
   Genes: fig|6666666.1032887.peg.1300 or fig|6666666.1032887.peg.1490 or fig|6666666.1032887.peg.3688

6. O-Phospho-4-hydroxy-L-threonine:2-oxoglutarate aminotransferase, EC 2.6.1.52
   2-Oxoglutarate + 4-(Phosphonooxy)-threonine <-> 2-Oxo-3-hydroxy-4-phosphobutanoate + L-Glutamate  (c0bf)
   Genes: fig|6666666.1032887.peg.412

7. Pyridoxal 5 phosphate synthase
   Glyceraldehyde3-phosphate + D-Ribulose5-phosphate + L-Glutamine -> 3 H2O + Pyridoxal phosphate + L-Glutamate + Phosphate + H+  (c0bf)
   Genes: unknown gene

8. D-erythrose 4-phosphate:NAD+ oxidoreductase, EC 1.2.1.72
   D-Erythrose4-phosphate + H2O + NAD -> 4-Phosphoerythronate + NADH + 2 H+  (c0lr)
   Genes: fig|6666666.1104740.peg.468

9. ATP:pyridoxal 5'-phosphotransferase, EC 2.7.1.35
   Pyridoxal + ATP <-> Pyridoxal phosphate + ADP + H+  (c0lr)
   Genes: fig|6666666.1104740.peg.552 or fig|6666666.1104740.peg.1368

10. O-Phospho-4-hydroxy-L-threonine phospho-lyase (adding water), EC 4.2.3.1
   4-(Phosphonooxy)-threonine + H2O -> 4-Hydroxy-L-threonine + Phosphate  (c0lr)
   Genes: fig|6666666.1104740.peg.1366

11. ATP pyridoxine 5 phosphotransferase, EC 2.7.1.-, 2.7.1.35
   Pyridoxol + ATP <-> Pyridoxine phosphate + ADP + H+  (c0lr)
   Genes: fig|6666666.1104740.peg.552 or fig|6666666.1104740.peg.1368

12. ATP:pyridoxal 5'-phosphotransferase, EC 2.7.1.35
   PM + ATP <-> Pyridoxamine phosphate + ADP + H+  (c0lr)
   Genes: fig|6666666.1104740.peg.552 or fig|6666666.1104740.peg.1368

13. O-Phospho-4-hydroxy-L-threonine:2-oxoglutarate aminotransferase, EC 2.6.1.52
   2-Oxoglutarate + 4-(Phosphonooxy)-threonine <-> 2-Oxo-3-hydroxy-4-phosphobutanoate + L-Glutamate  (c0lr)
   Genes: fig|6666666.1104740.peg.154

14. Pyridoxal 5 phosphate synthase
   D-Ribulose5-phosphate + L-Glutamine + Glyceraldehyde3-phosphate -> H+ + Pyridoxal phosphate + 3 H2O + L-Glutamate + Phosphate  (c0lr)
   Genes: unknown gene